Pathway: Phenylalanine, tyrosine and tryptophan biosynthesis - Chlamydia psittaci Mat116
KEGG pathway cpsa00400
Organism: Chlamydia psittaci Mat116 (Prokaryotes > Bacteria > Chlamydiota > Chlamydia)
Derived from the reference map by orthology, which does not show that the pathway is active here.
Class: Metabolism > Amino acid metabolism

Shikimate pathway, phosphoenolpyruvate + erythrose-4P => chorismate (module M00022, complete in this genome)
1. Phosphoenolpyruvate + D-Erythrose 4-phosphate => 2-Dehydro-3-deoxy-D-arabino-heptonate 7-phosphate. Phosphoenolpyruvate + D-Erythrose 4-phosphate + H2O <=> 2-Dehydro-3-deoxy-D-arabino-heptonate 7-phosphate + Orthophosphate (R01826, EC 2.5.1.54). Catalysed by 3-deoxy-7-phosphoheptulonate synthase: AO9_01395.
2. 2-Dehydro-3-deoxy-D-arabino-heptonate 7-phosphate => 3-Dehydroquinate. 2-Dehydro-3-deoxy-D-arabino-heptonate 7-phosphate <=> 3-Dehydroquinate + Orthophosphate (R03083, EC 4.2.3.4). Catalysed by 3-dehydroquinate synthase: aroB (AO9_03720).
3. 3-Dehydroquinate <=> 3-Dehydroshikimate. 3-Dehydroquinate <=> 3-Dehydroshikimate + H2O (R03084, EC 4.2.1.10). Catalysed by 3-dehydroquinate dehydratase / shikimate dehydrogenase: aroDE (AO9_03725).
4. 3-Dehydroshikimate <=> Shikimate. Shikimate + NADP+ <=> 3-Dehydroshikimate + NADPH + H+ (R02413, EC 1.1.1.25). Catalysed by 3-dehydroquinate dehydratase / shikimate dehydrogenase: aroDE.
5. Shikimate => Shikimate 3-phosphate. ATP + Shikimate <=> ADP + Shikimate 3-phosphate (R02412, EC 2.7.1.71). Catalysed by shikimate kinase: AO9_03710.
6. Shikimate 3-phosphate <=> 5-O-(1-Carboxyvinyl)-3-phosphoshikimate. Phosphoenolpyruvate + Shikimate 3-phosphate <=> Orthophosphate + 5-O-(1-Carboxyvinyl)-3-phosphoshikimate (R03460, EC 2.5.1.19). Catalysed by 3-phosphoshikimate 1-carboxyvinyltransferase: AO9_03705.
7. 5-O-(1-Carboxyvinyl)-3-phosphoshikimate => Chorismate. 5-O-(1-Carboxyvinyl)-3-phosphoshikimate <=> Chorismate + Orthophosphate (R01714, EC 4.2.3.5). Catalysed by chorismate synthase: AO9_03715.

Further reactions
* Phenylpyruvate <=> L-Phenylalanine. L-Phenylalanine + 2-Oxoglutarate <=> Phenylpyruvate + L-Glutamate (R00694, EC 2.6.1.1). Catalysed by aspartate aminotransferase: AO9_00025.
* 3-(4-Hydroxyphenyl)pyruvate <=> L-Tyrosine. L-Tyrosine + 2-Oxoglutarate <=> 3-(4-Hydroxyphenyl)pyruvate + L-Glutamate (R00734, EC 2.6.1.1). Catalysed by aspartate aminotransferase: AO9_00025.

Modules complete in this genome
* Shikimate pathway, phosphoenolpyruvate + erythrose-4P => chorismate (M00022)
